# Fatty acid degradation - Pseudoalteromonas sp. A25
KEGG pathway psaz00071
Organism: Pseudoalteromonas sp. A25 (Prokaryotes > Bacteria > other Gammaproteobacteria > Pseudoalteromonas)
The steps and any description are KEGG's general ones. This genome's genes are matched to them by orthology.
Class: Metabolism > Lipid metabolism

[beta-Oxidation (module M00087, complete in this genome)]
Step 1: Palmitoyl-CoA => trans-Hexadec-2-enoyl-CoA. Palmitoyl-CoA + FAD <=> trans-Hexadec-2-enoyl-CoA + FADH2 (R01279, EC 1.3.99.-). Catalysed by acyl-CoA dehydrogenase: fadE (PA25_09790), fadE1 (PA25_13430), PA25_33790.
Step 2: trans-Hexadec-2-enoyl-CoA <=> (S)-3-Hydroxyhexadecanoyl-CoA. (S)-3-Hydroxyhexadecanoyl-CoA <=> trans-Hexadec-2-enoyl-CoA + H2O (R04738, EC 4.2.1.17). Catalysed by 3-hydroxyacyl-CoA dehydrogenase / enoyl-CoA hydratase / 3-hydroxybutyryl-CoA epimerase: fadJ (PA25_21100); 3-hydroxyacyl-CoA dehydrogenase / enoyl-CoA hydratase / 3-hydroxybutyryl-CoA epimerase / enoyl-CoA isomerase: fadB (PA25_00100).
Step 3: (S)-3-Hydroxyhexadecanoyl-CoA <=> 3-Oxopalmitoyl-CoA. (S)-3-Hydroxyhexadecanoyl-CoA + NAD+ <=> 3-Oxopalmitoyl-CoA + NADH + H+ (R04737, EC 1.1.1.35). Catalysed by 3-hydroxyacyl-CoA dehydrogenase / enoyl-CoA hydratase / 3-hydroxybutyryl-CoA epimerase: fadJ; 3-hydroxyacyl-CoA dehydrogenase / enoyl-CoA hydratase / 3-hydroxybutyryl-CoA epimerase / enoyl-CoA isomerase: fadB.
Step 4: 3-Oxopalmitoyl-CoA <=> Tetradecanoyl-CoA + Acetyl-CoA. Tetradecanoyl-CoA + Acetyl-CoA <=> CoA + 3-Oxopalmitoyl-CoA (R03991, EC 2.3.1.16). Catalysed by acetyl-CoA acyltransferase: fadA (PA25_00090), fadI (PA25_21110).
Step 5: Tetradecanoyl-CoA => trans-Tetradec-2-enoyl-CoA. Tetradecanoyl-CoA + FAD <=> trans-Tetradec-2-enoyl-CoA + FADH2 (R03990, EC 1.3.99.-). Catalysed by acyl-CoA dehydrogenase: fadE, fadE1, PA25_33790.
Step 6: trans-Tetradec-2-enoyl-CoA <=> (S)-3-Hydroxytetradecanoyl-CoA. (S)-3-Hydroxytetradecanoyl-CoA <=> trans-Tetradec-2-enoyl-CoA + H2O (R04740, EC 4.2.1.17). Catalysed by 3-hydroxyacyl-CoA dehydrogenase / enoyl-CoA hydratase / 3-hydroxybutyryl-CoA epimerase: fadJ; 3-hydroxyacyl-CoA dehydrogenase / enoyl-CoA hydratase / 3-hydroxybutyryl-CoA epimerase / enoyl-CoA isomerase: fadB.
Step 7: (S)-3-Hydroxytetradecanoyl-CoA <=> 3-Oxotetradecanoyl-CoA. (S)-3-Hydroxytetradecanoyl-CoA + NAD+ <=> 3-Oxotetradecanoyl-CoA + NADH (R04739, EC 1.1.1.35). Catalysed by 3-hydroxyacyl-CoA dehydrogenase / enoyl-CoA hydratase / 3-hydroxybutyryl-CoA epimerase: fadJ; 3-hydroxyacyl-CoA dehydrogenase / enoyl-CoA hydratase / 3-hydroxybutyryl-CoA epimerase / enoyl-CoA isomerase: fadB.
Step 8: 3-Oxotetradecanoyl-CoA <=> Lauroyl-CoA + Acetyl-CoA. Lauroyl-CoA + Acetyl-CoA <=> CoA + 3-Oxotetradecanoyl-CoA (R03858, EC 2.3.1.16). Catalysed by acetyl-CoA acyltransferase: fadA, fadI.
Step 9: Lauroyl-CoA => 2-trans-Dodecenoyl-CoA. Lauroyl-CoA + FAD <=> 2-trans-Dodecenoyl-CoA + FADH2 (R03857, EC 1.3.99.-). Catalysed by acyl-CoA dehydrogenase: fadE, fadE1, PA25_33790.
Step 10: 2-trans-Dodecenoyl-CoA <=> (S)-3-Hydroxydodecanoyl-CoA. (S)-3-Hydroxydodecanoyl-CoA <=> 2-trans-Dodecenoyl-CoA + H2O (R04170, EC 4.2.1.17). Catalysed by 3-hydroxyacyl-CoA dehydrogenase / enoyl-CoA hydratase / 3-hydroxybutyryl-CoA epimerase: fadJ; 3-hydroxyacyl-CoA dehydrogenase / enoyl-CoA hydratase / 3-hydroxybutyryl-CoA epimerase / enoyl-CoA isomerase: fadB.
Step 11: (S)-3-Hydroxydodecanoyl-CoA <=> 3-Oxododecanoyl-CoA. (S)-3-Hydroxydodecanoyl-CoA + NAD+ <=> 3-Oxododecanoyl-CoA + NADH + H+ (R04741, EC 1.1.1.35). Catalysed by 3-hydroxyacyl-CoA dehydrogenase / enoyl-CoA hydratase / 3-hydroxybutyryl-CoA epimerase: fadJ; 3-hydroxyacyl-CoA dehydrogenase / enoyl-CoA hydratase / 3-hydroxybutyryl-CoA epimerase / enoyl-CoA isomerase: fadB.
Step 12: 3-Oxododecanoyl-CoA <=> Decanoyl-CoA + Acetyl-CoA. Decanoyl-CoA + Acetyl-CoA <=> CoA + 3-Oxododecanoyl-CoA (R04742, EC 2.3.1.16). Catalysed by acetyl-CoA acyltransferase: fadA, fadI.
Step 13: Decanoyl-CoA => trans-Dec-2-enoyl-CoA. Decanoyl-CoA + FAD <=> trans-Dec-2-enoyl-CoA + FADH2 (R04754, EC 1.3.99.-). Catalysed by acyl-CoA dehydrogenase: fadE, fadE1, PA25_33790.
Step 14: trans-Dec-2-enoyl-CoA <=> (S)-Hydroxydecanoyl-CoA. (S)-Hydroxydecanoyl-CoA <=> trans-Dec-2-enoyl-CoA + H2O (R04744, EC 4.2.1.17). Catalysed by 3-hydroxyacyl-CoA dehydrogenase / enoyl-CoA hydratase / 3-hydroxybutyryl-CoA epimerase: fadJ; 3-hydroxyacyl-CoA dehydrogenase / enoyl-CoA hydratase / 3-hydroxybutyryl-CoA epimerase / enoyl-CoA isomerase: fadB.
Step 15: (S)-Hydroxydecanoyl-CoA <=> 3-Oxodecanoyl-CoA. Reaction R04743. No gene is listed for this step.
Step 16: 3-Oxodecanoyl-CoA <=> Octanoyl-CoA + Acetyl-CoA. Octanoyl-CoA + Acetyl-CoA <=> CoA + 3-Oxodecanoyl-CoA (R03778, EC 2.3.1.16). Catalysed by acetyl-CoA acyltransferase: fadA, fadI.
Step 17: Octanoyl-CoA => trans-Oct-2-enoyl-CoA. Octanoyl-CoA + FAD <=> trans-Oct-2-enoyl-CoA + FADH2 (R03777, EC 1.3.99.-). Catalysed by acyl-CoA dehydrogenase: fadE, fadE1, PA25_33790.
Step 18: trans-Oct-2-enoyl-CoA <=> (S)-3-Hydroxyoctanoyl-CoA. (S)-3-Hydroxyoctanoyl-CoA <=> trans-Oct-2-enoyl-CoA + H2O (R04746, EC 4.2.1.17). Catalysed by 3-hydroxyacyl-CoA dehydrogenase / enoyl-CoA hydratase / 3-hydroxybutyryl-CoA epimerase: fadJ; 3-hydroxyacyl-CoA dehydrogenase / enoyl-CoA hydratase / 3-hydroxybutyryl-CoA epimerase / enoyl-CoA isomerase: fadB.
Step 19: (S)-3-Hydroxyoctanoyl-CoA <=> 3-Oxooctanoyl-CoA. (S)-3-Hydroxyoctanoyl-CoA + NAD+ <=> 3-Oxooctanoyl-CoA + NADH + H+ (R04745, EC 1.1.1.35). Catalysed by 3-hydroxyacyl-CoA dehydrogenase / enoyl-CoA hydratase / 3-hydroxybutyryl-CoA epimerase: fadJ; 3-hydroxyacyl-CoA dehydrogenase / enoyl-CoA hydratase / 3-hydroxybutyryl-CoA epimerase / enoyl-CoA isomerase: fadB.
Step 20: 3-Oxooctanoyl-CoA <=> Hexanoyl-CoA + Acetyl-CoA. Hexanoyl-CoA + Acetyl-CoA <=> CoA + 3-Oxooctanoyl-CoA (R04747, EC 2.3.1.16). Catalysed by acetyl-CoA acyltransferase: fadA, fadI.
Step 21: Hexanoyl-CoA => trans-Hex-2-enoyl-CoA. Hexanoyl-CoA + FAD <=> trans-Hex-2-enoyl-CoA + FADH2 (R04751, EC 1.3.99.-). Catalysed by acyl-CoA dehydrogenase: fadE, fadE1, PA25_33790.
Step 22: trans-Hex-2-enoyl-CoA <=> (S)-Hydroxyhexanoyl-CoA. (S)-Hydroxyhexanoyl-CoA <=> trans-Hex-2-enoyl-CoA + H2O (R04749, EC 4.2.1.17). Catalysed by 3-hydroxyacyl-CoA dehydrogenase / enoyl-CoA hydratase / 3-hydroxybutyryl-CoA epimerase: fadJ; 3-hydroxyacyl-CoA dehydrogenase / enoyl-CoA hydratase / 3-hydroxybutyryl-CoA epimerase / enoyl-CoA isomerase: fadB.
Step 23: (S)-Hydroxyhexanoyl-CoA <=> 3-Oxohexanoyl-CoA. (S)-Hydroxyhexanoyl-CoA + NAD+ <=> 3-Oxohexanoyl-CoA + NADH + H+ (R04748, EC 1.1.1.35). Catalysed by 3-hydroxyacyl-CoA dehydrogenase / enoyl-CoA hydratase / 3-hydroxybutyryl-CoA epimerase: fadJ; 3-hydroxyacyl-CoA dehydrogenase / enoyl-CoA hydratase / 3-hydroxybutyryl-CoA epimerase / enoyl-CoA isomerase: fadB.
Step 24: 3-Oxohexanoyl-CoA <=> Butanoyl-CoA + Acetyl-CoA. Acetyl-CoA + Butanoyl-CoA <=> CoA + 3-Oxohexanoyl-CoA (R01177, EC 2.3.1.16, 2.3.1.9). Catalysed by acetyl-CoA C-acetyltransferase: ivdA (PA25_14360); acetyl-CoA acyltransferase: fadA, fadI.
Step 25: Butanoyl-CoA => Crotonoyl-CoA. Butanoyl-CoA + FAD <=> FADH2 + Crotonoyl-CoA (R01175, EC 1.3.99.-). Catalysed by acyl-CoA dehydrogenase: fadE, fadE1, PA25_33790.
Step 26: Crotonoyl-CoA <=> (S)-3-Hydroxybutanoyl-CoA. (S)-3-Hydroxybutanoyl-CoA <=> Crotonoyl-CoA + H2O (R03026, EC 4.2.1.17). Catalysed by 3-hydroxyacyl-CoA dehydrogenase / enoyl-CoA hydratase / 3-hydroxybutyryl-CoA epimerase: fadJ; 3-hydroxyacyl-CoA dehydrogenase / enoyl-CoA hydratase / 3-hydroxybutyryl-CoA epimerase / enoyl-CoA isomerase: fadB.
Step 27: (S)-3-Hydroxybutanoyl-CoA <=> Acetoacetyl-CoA. (S)-3-Hydroxybutanoyl-CoA + NAD+ <=> Acetoacetyl-CoA + NADH + H+ (R01975, EC 1.1.1.35). Catalysed by 3-hydroxyacyl-CoA dehydrogenase / enoyl-CoA hydratase / 3-hydroxybutyryl-CoA epimerase: fadJ; 3-hydroxyacyl-CoA dehydrogenase / enoyl-CoA hydratase / 3-hydroxybutyryl-CoA epimerase / enoyl-CoA isomerase: fadB.
Step 28: Acetoacetyl-CoA <=> Acetyl-CoA. 2 Acetyl-CoA <=> CoA + Acetoacetyl-CoA (R00238, EC 2.3.1.16, 2.3.1.9). Catalysed by acetyl-CoA C-acetyltransferase: ivdA; acetyl-CoA acyltransferase: fadA, fadI.

[Further reactions]
- Hexadecanoic acid <=> Palmitoyl-CoA. ATP + Hexadecanoic acid + CoA <=> AMP + Palmitoyl-CoA + Diphosphate (R01280, EC 6.2.1.3). Catalysed by long-chain-fatty-acid---CoA ligase: PA25_33400.
- (S)-3-Hydroxybutanoyl-CoA <=> (R)-3-Hydroxybutanoyl-CoA (R03276, EC 5.1.2.3). Catalysed by 3-hydroxyacyl-CoA dehydrogenase / enoyl-CoA hydratase / 3-hydroxybutyryl-CoA epimerase: fadJ; 3-hydroxyacyl-CoA dehydrogenase / enoyl-CoA hydratase / 3-hydroxybutyryl-CoA epimerase / enoyl-CoA isomerase: fadB.
- cis,cis-3,6-Dodecadienoyl-CoA <=> trans,cis-Lauro-2,6-dienoyl-CoA (R04756, EC 5.3.3.8). Catalysed by 3-hydroxyacyl-CoA dehydrogenase / enoyl-CoA hydratase / 3-hydroxybutyryl-CoA epimerase / enoyl-CoA isomerase: fadB.
- Primary alcohol <=> Aldehyde. Primary alcohol + NAD+ <=> Aldehyde + NADH + H+ (R00623, EC 1.1.1.1). Catalysed by S-(hydroxymethyl)glutathione dehydrogenase / alcohol dehydrogenase: frmA (PA25_13960).

[Modules complete in this genome]
- beta-Oxidation, acyl-CoA synthesis (M00086)
- beta-Oxidation (M00087)
